Glycolysis / Gluconeogenesis in Achromobacter xylosoxidans
Subsystem of Achromobacter xylosoxidans GCA_001275875.1 (cristalzucsd/Achromobacter_xylosoxidans), a genome-scale metabolic model of Achromobacter xylosoxidans. It holds 19 reactions and 24 genes.
The model file names no subsystems; reactions are grouped by the subsystem or pathway that their identifiers have in BiGG, VMH, KEGG or MetaCyc, so a group may be only a fragment of its pathway.

reaction | equation | compartment | EC | gene rule | PMID
FBP: Fructose-bisphosphatase | D-Fructose 1,6-bisphosphate + H2O => Phosphate + D-Fructose 6-phosphate | cytoplasm | 3.1.3.11 | G_KOQ43511__46__1 [KOQ43511.1] | -
PGI: Glucose-6-phosphate isomerase | D-Glucose 6-phosphate <=> D-Fructose 6-phosphate | cytoplasm | 5.3.1.9 | G_KOQ45913__46__1 [KOQ45913.1] or G_KOQ45604__46__1 [KOQ45604.1] | -
F6PA: Fructose 6-phosphate aldolase | D-Fructose 6-phosphate <=> Glyceraldehyde 3-phosphate + Dihydroxyacetone | cytoplasm | 4.1.2 | G_KOQ36639__46__1 [KOQ36639.1] | -
FBA: Fructose-bisphosphate aldolase | D-Fructose 1,6-bisphosphate <=> Dihydroxyacetone phosphate + Glyceraldehyde 3-phosphate | cytoplasm | 4.1.2.13 | G_KOQ43776__46__1 [KOQ43776.1] | -
TPI: Triose-phosphate isomerase | Dihydroxyacetone phosphate <=> Glyceraldehyde 3-phosphate | cytoplasm | 5.3.1.1 | G_KOQ44786__46__1 [KOQ44786.1] | -
GAPD: Glyceraldehyde-3-phosphate dehydrogenase | Nicotinamide adenine dinucleotide + Glyceraldehyde 3-phosphate + Phosphate <=> 3-Phospho-D-glyceroyl phosphate + H+ + Nicotinamide adenine dinucleotide - reduced | cytoplasm | 1.2.1.12, 1.2.1.59 | G_KOQ42595__46__1 [KOQ42595.1] | -
PGK: Phosphoglycerate kinase | 3-Phospho-D-glycerate + ATP <=> 3-Phospho-D-glyceroyl phosphate + ADP | cytoplasm | 2.7.2.3 | G_KOQ42594__46__1 [KOQ42594.1] | -
GLGC: Glucose-1-phosphate adenylyltransferase | H+ + ATP + D-Glucose 1-phosphate => ADPglucose + Diphosphate | cytoplasm | 2.7.7.27 | - | -
GLCS1: Glycogen synthase (ADPGlc) | ADPglucose => H+ + ADP + Glycogen | cytoplasm | 2.4.1.21 | G_KOQ41364__46__1 [KOQ41364.1] | -
GLBRAN2: 1,4-alpha-glucan branching enzyme (glycogen -> bglycogen) | Glycogen => Branching glycogen | cytoplasm | 2.4.1.18 | G_KOQ37897__46__1 [KOQ37897.1] | -
GLDBRAN2: Glycogen debranching enzyme (bglycogen -> glycogen) | Branching glycogen => Glycogen | cytoplasm | 2.4.1.18 | G_KOQ37897__46__1 [KOQ37897.1] | -
G1PP: Glucose-1-phosphatase | D-Glucose 1-phosphate + H2O => Phosphate + D-Glucose | cytoplasm | 3.1.3.10 | - | -
ENO: Enolase | D-Glycerate 2-phosphate <=> Phosphoenolpyruvate + H2O | cytoplasm | 4.2.1.11 | G_KOQ39426__46__1 [KOQ39426.1] or G_KOQ41754__46__1 [KOQ41754.1] | -
PYK: Pyruvate kinase | Phosphoenolpyruvate + H+ + ADP => ATP + Pyruvate | cytoplasm | 2.7.1.40 | G_KOQ44411__46__1 [KOQ44411.1] | -
PPS: Phosphoenolpyruvate synthase | ATP + H2O + Pyruvate => Phosphoenolpyruvate + 2 H+ + Phosphate + AMP | cytoplasm | 2.7.9.2 | G_KOQ35220__46__1 [KOQ35220.1] or G_KOQ37603__46__1 [KOQ37603.1] or G_KOQ41488__46__1 [KOQ41488.1] | -
PDH: Pyruvate dehydrogenase | Nicotinamide adenine dinucleotide + Pyruvate + Coenzyme A => Acetyl-CoA + Nicotinamide adenine dinucleotide - reduced + CO2 | cytoplasm | 1.8.1.4, 1.2.1.51, 1.2.4.1, 2.3.1.12 | (G_KOQ43640__46__1 [KOQ43640.1] or G_KOQ40699__46__1 [KOQ40699.1] or G_KOQ40699__46__1 [KOQ40699.1] or G_KOQ39927__46__1 [KOQ39927.1] or G_KOQ39927__46__1 [KOQ39927.1]) and G_KOQ39928__46__1 [KOQ39928.1] and G_KOQ37297__46__1 [KOQ37297.1] and G_KOQ42922__46__1 [KOQ42922.1] | -
G1PPpp: Glucose-1-phosphatase | H2O + D-Glucose 1-phosphate => D-Glucose + Phosphate | periplasm | 3.1.3.10 | - | -
PGM: Phosphoglycerate mutase | D-Glycerate 2-phosphate <=> 3-Phospho-D-glycerate | cytoplasm | 5.4.2.1, 5.4.2.11, 5.4.2.12 | G_KOQ45390__46__1 [KOQ45390.1] | -
G6PP: Glucose-6-phosphate phosphatase | H2O + D-Glucose 6-phosphate => Phosphate + D-Glucose | cytoplasm | 3.1.3.9, 3.1.3.58 | G_KOQ36074__46__1 [KOQ36074.1] | -

Genes: G_KOQ43511__46__1, G_KOQ44411__46__1, G_KOQ39426__46__1, G_KOQ41754__46__1, G_KOQ43776__46__1, G_KOQ35220__46__1, G_KOQ37603__46__1, G_KOQ41488__46__1, G_KOQ45913__46__1, G_KOQ45604__46__1, G_KOQ42594__46__1, G_KOQ42595__46__1, G_KOQ43640__46__1, G_KOQ40699__46__1, G_KOQ39927__46__1, G_KOQ39928__46__1, G_KOQ37297__46__1, G_KOQ42922__46__1, G_KOQ45390__46__1, G_KOQ44786__46__1, G_KOQ41364__46__1, G_KOQ37897__46__1, G_KOQ36639__46__1, G_KOQ36074__46__1